Mergem of draft translated to metanetx (mergem v1.1.0) (natJimenez/eukaryo_methods): Reactions with no subsystem (part 43 of 49)
Organism: an organism or community that the file does not name
3555 reactions and 4298 genes.

3127. RXN-17130 (MNXR140658)
   L-phenylalanine + oxygen + H2O => 3-phenyl-2-oxopropanoate + ammonia + hydrogen peroxide + H+  (cytosol)
   Genes: gp_EGW__ONE____FIVE____ZERO____ZERO____ZERO______FOUR____SIX______ONE__ or gp_EGW__ZERO____EIGHT____ONE____FOUR____SIX______FOUR____SIX______ONE__ or gp_EGW__ONE____THREE____FOUR____THREE____TWO______FOUR____SIX______ONE__ or gp_EGW__ONE____THREE____FOUR____THREE____ONE______FOUR____SIX______ONE__

3128. phenylpyruvate tautomerase (MNXR125902)
   3-phenyl-2-oxopropanoate <=> enol-phenylpyruvate  (cytosol)
   Genes: gp_EGW__ONE____TWO____ONE____FIVE____TWO______FOUR____SIX______ONE__ or gp_EGW__ONE____TWO____ONE____FIVE____SEVEN______FOUR____SIX______ONE__

3129. Rab geranylgeranyltransferase (MNXR164538)
   2 geranylgeranyl diphosphate + a protein that ends with an XXCC sequence => a geranylgeranylated protein that ends with a XXCC sequence + 2 diphosphate  (cytosol)
   Genes: gp_EGW__ZERO____FOUR____FOUR____FIVE____EIGHT______FOUR____SIX______ONE__ or gp_EGV__NINE____FOUR____SIX____FIVE____ZERO______FOUR____SIX______ONE__ or gp_EGW__ZERO____THREE____TWO____SEVEN____SIX______FOUR____SIX______ONE__ or gp_EGW__ONE____ONE____FOUR____NINE____FOUR______FOUR____SIX______ONE__ or gp_EGW__ONE____ONE____FIVE____FOUR____SIX______FOUR____SIX______ONE__ or gp_EGV__NINE____THREE____FIVE____NINE____THREE______FOUR____SIX______ONE__

3130. Rab geranylgeranyltransferase (MNXR164539)
   2 geranylgeranyl diphosphate + a protein that ends with an XCXC sequence => a geranylgeranylated protein that ends with a XCXC sequence + 2 diphosphate  (cytosol)
   Genes: gp_EGW__ZERO____FOUR____FOUR____FIVE____EIGHT______FOUR____SIX______ONE__ or gp_EGV__NINE____FOUR____SIX____FIVE____ZERO______FOUR____SIX______ONE__ or gp_EGW__ZERO____THREE____TWO____SEVEN____SIX______FOUR____SIX______ONE__ or gp_EGW__ONE____ONE____FOUR____NINE____FOUR______FOUR____SIX______ONE__ or gp_EGW__ONE____ONE____FIVE____FOUR____SIX______FOUR____SIX______ONE__ or gp_EGV__NINE____THREE____FIVE____NINE____THREE______FOUR____SIX______ONE__

3131. Rab geranylgeranyltransferase (MNXR164540)
   2 geranylgeranyl diphosphate + a protein that ends with an CCXX sequence => a geranylgeranylated protein that ends with a CCXX sequence + 2 diphosphate  (cytosol)
   Genes: gp_EGW__ZERO____FOUR____FOUR____FIVE____EIGHT______FOUR____SIX______ONE__ or gp_EGV__NINE____FOUR____SIX____FIVE____ZERO______FOUR____SIX______ONE__ or gp_EGW__ZERO____THREE____TWO____SEVEN____SIX______FOUR____SIX______ONE__ or gp_EGW__ONE____ONE____FOUR____NINE____FOUR______FOUR____SIX______ONE__ or gp_EGW__ONE____ONE____FIVE____FOUR____SIX______FOUR____SIX______ONE__ or gp_EGV__NINE____THREE____FIVE____NINE____THREE______FOUR____SIX______ONE__

3132. succinamate hydrolase (MNXR129555)
   succinamate + H2O => succinate + ammonium  (cytosol)
   Genes: gp_EGW__ZERO____FIVE____EIGHT____EIGHT____SEVEN______FOUR____SIX______ONE__ or gp_EGW__ZERO____SIX____ZERO____NINE____TWO______FOUR____SIX______ONE__

3133. acetyl-CoA C-acyltransferase (MNXR164621)
   a 3-oxoacyl-CoA + CoA => an acyl-CoA + acetyl-CoA  (cytosol)
   Genes: gp_EGV__NINE____FIVE____EIGHT____FOUR____THREE______FOUR____SIX______ONE__ or gp_EGW__ONE____FOUR____ONE____EIGHT____SIX______FOUR____SIX______ONE__ or gp_EGW__ZERO____FIVE____SEVEN____THREE____TWO______FOUR____SIX______ONE__ or gp_EGW__ZERO____FIVE____SEVEN____THREE____THREE______FOUR____SIX______ONE__ or gp_EGW__ZERO____ZERO____EIGHT____TWO____THREE______FOUR____SIX______ONE__ or gp_EGV__NINE____SEVEN____NINE____FIVE____ZERO______FOUR____SIX______ONE__ or gp_EGW__ZERO____ZERO____EIGHT____TWO____EIGHT______FOUR____SIX______ONE__ or gp_EGV__NINE____FIVE____EIGHT____FOUR____TWO______FOUR____SIX______ONE__

3134. 2-acylglycerol O-acyltransferase (MNXR115019)
   a 2-acylglycerol + an acyl-CoA <=> a 1,2-diglyceride + CoA  (cytosol)
   Genes: gp_EGV__NINE____SIX____NINE____EIGHT____TWO______FOUR____SIX______ONE__ or gp_EGV__NINE____NINE____TWO____FIVE____THREE______FOUR____SIX______ONE__ or gp_EGV__NINE____TWO____SEVEN____ZERO____EIGHT______FOUR____SIX______ONE__ or gp_EGW__ONE____THREE____ONE____SIX____SEVEN______FOUR____SIX______ONE__ or gp_EGW__ONE____FOUR____SEVEN____SEVEN____ZERO______FOUR____SIX______ONE__ or gp_EGW__ZERO____ONE____EIGHT____SIX____FOUR______FOUR____SIX______ONE__

3135. RETINOL-O-FATTY-ACYLTRANSFERASE-RXN (MNXR147635)
   all-trans-retinol + an acyl-CoA <=> an all-trans-retinyl ester + CoA  (cytosol)
   Genes: gp_EGV__NINE____SIX____NINE____EIGHT____TWO______FOUR____SIX______ONE__ or gp_EGV__NINE____TWO____SEVEN____ZERO____EIGHT______FOUR____SIX______ONE__

3136. retinyl-ester 13-cis-isomerohydrolase (MNXR150651)
   an all-trans-retinyl ester + H2O => 13-cis-retinol + a fatty acid  (cytosol)
   Genes: gp_EGV__NINE____THREE____NINE____SEVEN____FIVE______FOUR____SIX______ONE__

3137. 2-acylglycerol O-acyltransferase (MNXR164310)
   2-oleoylglycerol + an acyl-CoA => a 1-acyl,2-oleoyl-sn-glycerol + CoA  (cytosol)
   Genes: gp_EGV__NINE____NINE____TWO____FIVE____THREE______FOUR____SIX______ONE__ or gp_EGV__NINE____SIX____NINE____EIGHT____TWO______FOUR____SIX______ONE__ or gp_EGV__NINE____TWO____SEVEN____ZERO____EIGHT______FOUR____SIX______ONE__ or gp_EGW__ONE____THREE____ONE____SIX____SEVEN______FOUR____SIX______ONE__ or gp_EGW__ONE____FOUR____SEVEN____SEVEN____ZERO______FOUR____SIX______ONE__ or gp_EGW__ZERO____ONE____EIGHT____SIX____FOUR______FOUR____SIX______ONE__

3138. sphingosine N-acyltransferase (MNXR164762)
   an acyl-CoA + sphingosine => a sphingosine ceramide + CoA + H+  (cytosol)
   Genes: gp_EGV__NINE____THREE____SIX____ZERO____SIX______FOUR____SIX______ONE__ or gp_EGW__ZERO____SIX____FIVE____FIVE____TWO______FOUR____SIX______ONE__ or gp_EGV__NINE____FIVE____SIX____THREE____SEVEN______FOUR____SIX______ONE__ or gp_EGW__ZERO____SIX____FIVE____FIVE____THREE______FOUR____SIX______ONE__ or gp_EGW__ZERO____THREE____THREE____NINE____FOUR______FOUR____SIX______ONE__ or gp_EGW__ZERO____NINE____EIGHT____SIX____NINE______FOUR____SIX______ONE__ or gp_EGV__NINE____SEVEN____FOUR____TWO____EIGHT______FOUR____SIX______ONE__ or gp_EGV__NINE____FOUR____EIGHT____ONE____FIVE______FOUR____SIX______ONE__

3139. sphingosine N-acyltransferase (MNXR164785)
   an acyl-CoA + a sphinga-4,8-dienine => a (4E)-4-sphinga-4,8-dienine ceramide + CoA + H+  (cytosol)
   Genes: gp_EGV__NINE____THREE____SIX____ZERO____SIX______FOUR____SIX______ONE__ or gp_EGW__ZERO____SIX____FIVE____FIVE____TWO______FOUR____SIX______ONE__ or gp_EGV__NINE____FIVE____SIX____THREE____SEVEN______FOUR____SIX______ONE__ or gp_EGW__ZERO____SIX____FIVE____FIVE____THREE______FOUR____SIX______ONE__ or gp_EGW__ZERO____THREE____THREE____NINE____FOUR______FOUR____SIX______ONE__ or gp_EGW__ZERO____NINE____EIGHT____SIX____NINE______FOUR____SIX______ONE__ or gp_EGV__NINE____SEVEN____FOUR____TWO____EIGHT______FOUR____SIX______ONE__ or gp_EGV__NINE____FOUR____EIGHT____ONE____FIVE______FOUR____SIX______ONE__

3140. sphingosine N-acyltransferase (MNXR164786)
   an acyl-CoA + (4E,8Z)-sphinga-4,8-dienine => a (4E,8Z)-4-sphinga-4,8-dienine ceramide + CoA + H+  (cytosol)
   Genes: gp_EGV__NINE____THREE____SIX____ZERO____SIX______FOUR____SIX______ONE__ or gp_EGW__ZERO____SIX____FIVE____FIVE____TWO______FOUR____SIX______ONE__ or gp_EGV__NINE____FIVE____SIX____THREE____SEVEN______FOUR____SIX______ONE__ or gp_EGW__ZERO____SIX____FIVE____FIVE____THREE______FOUR____SIX______ONE__ or gp_EGW__ZERO____THREE____THREE____NINE____FOUR______FOUR____SIX______ONE__ or gp_EGW__ZERO____NINE____EIGHT____SIX____NINE______FOUR____SIX______ONE__ or gp_EGV__NINE____SEVEN____FOUR____TWO____EIGHT______FOUR____SIX______ONE__ or gp_EGV__NINE____FOUR____EIGHT____ONE____FIVE______FOUR____SIX______ONE__

3141. sphingosine N-acyltransferase (MNXR164787)
   an acyl-CoA + (4E,8E)-sphinga-4,8-dienine => a (4E,8E)-sphinga-4,8-dienine ceramide + CoA + H+  (cytosol)
   Genes: gp_EGV__NINE____THREE____SIX____ZERO____SIX______FOUR____SIX______ONE__ or gp_EGW__ZERO____SIX____FIVE____FIVE____TWO______FOUR____SIX______ONE__ or gp_EGV__NINE____FIVE____SIX____THREE____SEVEN______FOUR____SIX______ONE__ or gp_EGW__ZERO____SIX____FIVE____FIVE____THREE______FOUR____SIX______ONE__ or gp_EGW__ZERO____THREE____THREE____NINE____FOUR______FOUR____SIX______ONE__ or gp_EGW__ZERO____NINE____EIGHT____SIX____NINE______FOUR____SIX______ONE__ or gp_EGV__NINE____SEVEN____FOUR____TWO____EIGHT______FOUR____SIX______ONE__ or gp_EGV__NINE____FOUR____EIGHT____ONE____FIVE______FOUR____SIX______ONE__

3142. sphingosine N-acyltransferase (MNXR123886)
   an acyl-CoA + a sphingoid base => a ceramide + CoA + H+  (cytosol)
   Genes: gp_EGV__NINE____THREE____SIX____ZERO____SIX______FOUR____SIX______ONE__ or gp_EGW__ZERO____SIX____FIVE____FIVE____TWO______FOUR____SIX______ONE__ or gp_EGV__NINE____FIVE____SIX____THREE____SEVEN______FOUR____SIX______ONE__ or gp_EGW__ZERO____SIX____FIVE____FIVE____THREE______FOUR____SIX______ONE__ or gp_EGW__ZERO____THREE____THREE____NINE____FOUR______FOUR____SIX______ONE__ or gp_EGW__ZERO____NINE____EIGHT____SIX____NINE______FOUR____SIX______ONE__ or gp_EGV__NINE____SEVEN____FOUR____TWO____EIGHT______FOUR____SIX______ONE__ or gp_EGV__NINE____FOUR____EIGHT____ONE____FIVE______FOUR____SIX______ONE__

3143. arylsulfatase (MNXR133503)
   4-nitrocatecholsulfate + H2O => 4-nitrocatechol + sulfate + H+  (cytosol)
   Genes: gp_EGW__ZERO____NINE____NINE____FOUR____ZERO______FOUR____SIX______ONE__ or gp_EGV__NINE____FIVE____SIX____THREE____SIX______FOUR____SIX______ONE__ or gp_EGW__ONE____TWO____SEVEN____EIGHT____SIX______FOUR____SIX______ONE__ or gp_EGV__NINE____EIGHT____FOUR____ZERO____ONE______FOUR____SIX______ONE__ or gp_EGW__ONE____FOUR____FIVE____FOUR____ZERO______FOUR____SIX______ONE__ or gp_EGV__NINE____SEVEN____SIX____SIX____ONE______FOUR____SIX______ONE__ or gp_EGW__ZERO____NINE____TWO____SEVEN____FOUR______FOUR____SIX______ONE__ or gp_EGW__ZERO____FOUR____TWO____ONE____EIGHT______FOUR____SIX______ONE__ or gp_EGV__NINE____FOUR____SIX____EIGHT____SIX______FOUR____SIX______ONE__ or gp_EGW__ZERO____SIX____NINE____SEVEN____ZERO______FOUR____SIX______ONE__ or gp_EGW__ZERO____NINE____NINE____THREE____NINE______FOUR____SIX______ONE__

3144. C14 dihydroceramide synthase (MNXR167182)
   myristoyl-CoA + sphinganine (C18) => C14 dihydroceramide + CoA + H+  (cytosol)
   Genes: gp_EGV__NINE____THREE____SIX____ZERO____SIX______FOUR____SIX______ONE__ or gp_EGW__ZERO____SIX____FIVE____FIVE____TWO______FOUR____SIX______ONE__ or gp_EGV__NINE____FIVE____SIX____THREE____SEVEN______FOUR____SIX______ONE__ or gp_EGW__ZERO____SIX____FIVE____FIVE____THREE______FOUR____SIX______ONE__ or gp_EGW__ZERO____THREE____THREE____NINE____FOUR______FOUR____SIX______ONE__ or gp_EGW__ZERO____NINE____EIGHT____SIX____NINE______FOUR____SIX______ONE__ or gp_EGV__NINE____SEVEN____FOUR____TWO____EIGHT______FOUR____SIX______ONE__ or gp_EGV__NINE____FOUR____EIGHT____ONE____FIVE______FOUR____SIX______ONE__

3145. bifunctional thymine glycol DNA glycosylase (MNXR164842)
   a thymine glycol in DNA + H2O => an apyrimidinic site in DNA + thymine glycol  (cytosol)
   Genes: gp_EGW__ZERO____FOUR____FOUR____FOUR____SIX______FOUR____SIX______ONE__ or gp_EGW__ONE____ZERO____THREE____FIVE____SIX______FOUR____SIX______ONE__ or gp_EGW__ZERO____TWO____TWO____THREE____ONE______FOUR____SIX______ONE__ or gp_EGW__ZERO____THREE____SEVEN____EIGHT____FOUR______FOUR____SIX______ONE__ or gp_EGW__ONE____TWO____EIGHT____TWO____FOUR______FOUR____SIX______ONE__ or gp_EGW__ZERO____TWO____THREE____ONE____FOUR______FOUR____SIX______ONE__ or gp_EGW__ZERO____SIX____ONE____EIGHT____EIGHT______FOUR____SIX______ONE__ or gp_EGW__ONE____THREE____ONE____THREE____NINE______FOUR____SIX______ONE__ or gp_EGW__ZERO____NINE____FOUR____EIGHT____FOUR______FOUR____SIX______ONE__ or gp_EGW__ZERO____FIVE____NINE____ONE____NINE______FOUR____SIX______ONE__ or gp_EGW__ZERO____FOUR____FOUR____SIX____ONE______FOUR____SIX______ONE__

3146. RXN-20505 (MNXR164865)
   a 3-dehydrosphinganine + NADPH + H+ => a sphinganine + NADP+  (cytosol)
   Genes: gp_EGV__NINE____EIGHT____SIX____SIX____TWO______FOUR____SIX______ONE__

3147. RXN-20515 (MNXR164870)
   an N-stearoyl-phosphatidylethanolamine + H2O => a 1,2-diacyl-sn-glycerol 3-phosphate + H+ + stearoyl ethanolamide  (cytosol)
   Genes: gp_EGV__NINE____TWO____SEVEN____EIGHT____ZERO______FOUR____SIX______ONE__

3148. RXN-20517 (MNXR164872)
   an N-oleoyl-phosphatidylethanolamine + H2O => oleoyl ethanolamide + a 1,2-diacyl-sn-glycerol 3-phosphate + H+  (cytosol)
   Genes: gp_EGV__NINE____TWO____SEVEN____EIGHT____ZERO______FOUR____SIX______ONE__

3149. RXN-20518 (MNXR164873)
   an N-linoleoyl-phosphatidylethanolamine + H2O => linoleoyl ethanolamide + a 1,2-diacyl-sn-glycerol 3-phosphate + H+  (cytosol)
   Genes: gp_EGV__NINE____TWO____SEVEN____EIGHT____ZERO______FOUR____SIX______ONE__

3150. diacylglycerol cholinephosphotransferase (MNXR164885)
   an 1-acyl-2-arachidonoyl-sn-glycerol + CDP-choline => a 1-acyl-2-arachidonoyl-phosphatidylcholine + CMP + H+  (cytosol)
   Genes: gp_EGW__ZERO____TWO____FOUR____SEVEN____TWO______FOUR____SIX______ONE__ or gp_EGW__ZERO____THREE____FIVE____THREE____SIX______FOUR____SIX______ONE__ or gp_EGV__NINE____THREE____THREE____ONE____THREE______FOUR____SIX______ONE__

3151. N-acylphosphatidylethanolamine-specific phospholipase D (MNXR164884)
   a 1-acyl-2-arachidonoyl-phosphatidylcholine + H2O => a 1-acyl-2-arachidonoyl-sn-glycerol 3-phosphate + choline + H+  (cytosol)
   Genes: gp_EGV__NINE____TWO____SEVEN____EIGHT____ZERO______FOUR____SIX______ONE__ or gp_EGV__NINE____FOUR____THREE____ONE____FOUR______FOUR____SIX______ONE__ or gp_EGW__ZERO____FIVE____FOUR____FIVE____FOUR______FOUR____SIX______ONE__ or gp_EGV__NINE____FOUR____NINE____ZERO____FIVE______FOUR____SIX______ONE__ or gp_EGW__ZERO____THREE____FIVE____SEVEN____ONE______FOUR____SIX______ONE__ or gp_EGW__ZERO____ZERO____ZERO____ONE____ZERO______FOUR____SIX______ONE__ or gp_EGV__NINE____NINE____ZERO____NINE____FOUR______FOUR____SIX______ONE__ or gp_EGW__ZERO____SIX____FOUR____ZERO____EIGHT______FOUR____SIX______ONE__

3152. phosphatidate cytidylyltransferase (MNXR164879)
   CTP + a 1-acyl-2-arachidonoyl-sn-glycerol 3-phosphate + H+ => a CDP-1-acyl-2-arachidonoyl-glycerol + diphosphate  (cytosol)
   Genes: gp_EGW__ZERO____TWO____FOUR____SEVEN____TWO______FOUR____SIX______ONE__ or gp_EGV__NINE____FIVE____ONE____ONE____FIVE______FOUR____SIX______ONE__ or gp_EGV__NINE____TWO____FOUR____ZERO____TWO______FOUR____SIX______ONE__

3153. phosphatidylinositol phospholipase C (MNXR164888)
   1-stearoyl-2-arachidonoyl-sn-glycero-3-phospho-1D-myo-inositol 4,5-biphosphate + H2O => 1-stearoyl-2-arachidonoyl-sn-glycerol + D-myo-inositol (1,4,5)-trisphosphate + H+  (cytosol)
   Genes: gp_EGV__NINE____THREE____ZERO____EIGHT____ZERO______FOUR____SIX______ONE__ or gp_EGV__NINE____TWO____TWO____ONE____TWO______FOUR____SIX______ONE__ or gp_EGW__ZERO____FIVE____FOUR____SIX____ZERO______FOUR____SIX______ONE__ or gp_EGW__ONE____FOUR____EIGHT____FIVE____ONE______FOUR____SIX______ONE__ or gp_EGW__ZERO____EIGHT____THREE____SEVEN____TWO______FOUR____SIX______ONE__ or gp_EGW__ONE____TWO____THREE____ONE____FIVE______FOUR____SIX______ONE__ or gp_EGV__NINE____FOUR____NINE____ZERO____FIVE______FOUR____SIX______ONE__ or gp_EGW__ZERO____EIGHT____TWO____ZERO____THREE______FOUR____SIX______ONE__ or gp_EGV__NINE____FOUR____ONE____FOUR____ZERO______FOUR____SIX______ONE__ or gp_EGV__NINE____FIVE____FIVE____EIGHT____TWO______FOUR____SIX______ONE__ or gp_EGW__ZERO____FOUR____FOUR____SEVEN____SIX______FOUR____SIX______ONE__ or gp_EGW__ZERO____FOUR____TWO____THREE____NINE______FOUR____SIX______ONE__ or gp_EGV__NINE____TWO____SIX____SEVEN____FOUR______FOUR____SIX______ONE__ or gp_EGV__NINE____THREE____FIVE____SIX____THREE______FOUR____SIX______ONE__ or gp_EGV__NINE____THREE____ONE____SEVEN____TWO______FOUR____SIX______ONE__ or gp_EGV__NINE____THREE____ZERO____NINE____SEVEN______FOUR____SIX______ONE__ or gp_EGV__NINE____EIGHT____SIX____EIGHT____TWO______FOUR____SIX______ONE__ or gp_EGW__ZERO____EIGHT____THREE____SEVEN____SIX______FOUR____SIX______ONE__ or gp_EGV__NINE____FOUR____FOUR____EIGHT____THREE______FOUR____SIX______ONE__ or gp_EGW__ZERO____EIGHT____THREE____SEVEN____ONE______FOUR____SIX______ONE__ or gp_EGW__ZERO____TWO____EIGHT____FIVE____TWO______FOUR____SIX______ONE__ or gp_EGW__ONE____FOUR____NINE____ZERO____TWO______FOUR____SIX______ONE__ or gp_EGW__ONE____ONE____EIGHT____EIGHT____SEVEN______FOUR____SIX______ONE__ or gp_EGW__ZERO____THREE____FIVE____NINE____ZERO______FOUR____SIX______ONE__ or gp_EGV__NINE____THREE____ZERO____EIGHT____TWO______FOUR____SIX______ONE__

3154. N-(acyl)ethanolamine plasmalogen -hydrolysing phospholipase D (MNXR164899)
   an N-(acyl)ethanolamine plasmalogen + H2O => a 2-acyl-1-Z-alk-1-enyl-sn-glycerol 3-phosphoate + an N-acylethanolamine + H+  (cytosol)
   Genes: gp_EGV__NINE____TWO____SEVEN____EIGHT____ZERO______FOUR____SIX______ONE__

3155. glycerophosphodiester phosphodiesterase (MNXR164905)
   an sn-glycero-3-phospho-N-(acyl)ethanolamine + H2O => an N-acylethanolamine + sn-glycerol 3-phosphate + H+  (cytosol)
   Genes: gp_EGV__NINE____NINE____SIX____EIGHT____ZERO______FOUR____SIX______ONE__ or gp_EGW__ONE____FIVE____THREE____TWO____FOUR______FOUR____SIX______ONE__ or gp_EGV__NINE____TWO____THREE____NINE____EIGHT______FOUR____SIX______ONE__ or gp_EGW__ZERO____NINE____FOUR____ONE____SEVEN______FOUR____SIX______ONE__ or gp_EGW__ZERO____TWO____TWO____TWO____EIGHT______FOUR____SIX______ONE__ or gp_EGW__ZERO____TWO____TWO____TWO____SEVEN______FOUR____SIX______ONE__

3156. Rab geranylgeranyltransferase (MNXR121682)
   geranylgeranyl diphosphate + a protein that ends with a CaaL sequence => a geranylgeranylated protein that ends with a CaaL sequence + diphosphate  (cytosol)
   Genes: gp_EGV__NINE____FOUR____SIX____FIVE____ZERO______FOUR____SIX______ONE__ or gp_EGV__NINE____THREE____FIVE____NINE____THREE______FOUR____SIX______ONE__ or gp_EGW__ZERO____FOUR____FOUR____FIVE____EIGHT______FOUR____SIX______ONE__ or gp_EGW__ONE____ONE____FIVE____FOUR____SIX______FOUR____SIX______ONE__

3157. (1->4)-alpha-D-glucan:(1->4)-alpha-D-glucan 6-alpha-D-[(1->4)-alpha-D-glucano]-transferase (RXN-7710)
   a 1,4-α-D-glucan => starch  (cytosol)
   Genes: gp_EGW__ONE____ZERO____ZERO____SIX____TWO______FOUR____SIX______ONE__

3158. 1,4-α-D-glucan glucanohydrolase (MNXR139962)
   starch + H2O => maltose + glucose  (cytosol)
   Genes: gp_EGV__NINE____SIX____SIX____ZERO____NINE______FOUR____SIX______ONE__ or gp_EGV__NINE____SIX____SIX____ZERO____EIGHT______FOUR____SIX______ONE__

3159. starch glucanohydrolase (RXN-1823)
   starch + H2O => a large-branched glucan  (cytosol)
   Genes: gp_EGV__NINE____SIX____SIX____ZERO____NINE______FOUR____SIX______ONE__ or gp_EGV__NINE____SIX____SIX____ZERO____EIGHT______FOUR____SIX______ONE__

3160. GDP-mannose 3,5-epimerase (MNXR192069)
   GDP-β-L-gulose <=> GDP-β-L-galactose  (cytosol)
   Genes: gp_EGW__ONE____THREE____SEVEN____SEVEN____ONE______FOUR____SIX______ONE__

3161. glyoxylase-II (MNXR148548)
   S-(2-hydroxyacyl)glutathione + H2O => glutathione + a 2-hydroxy carboxylate + H+  (cytosol)
   Genes: gp_EGW__ZERO____FOUR____FOUR____THREE____TWO______FOUR____SIX______ONE__

3162. protein-disulfide reductase (glutathione) (MNXR145134)
   2 glutathione + a protein with a disulfide bond => glutathione disulfide + a protein with reduced L-cysteine residues  (cytosol)
   Genes: gp_EGV__NINE____SEVEN____TWO____ZERO____SIX______FOUR____SIX______ONE__ or gp_EGV__NINE____EIGHT____THREE____NINE____SEVEN______FOUR____SIX______ONE__

3163. sulfiredoxin (MNXR115006)
   a [1-Cys peroxiredoxin]-(S-hydroxy-S-oxocysteine) + ATP + a protein with reduced L-cysteine residues => a [1-Cys peroxiredoxin]-(S-hydroxycysteine) + ADP + phosphate + a protein with a disulfide bond + H+  (cytosol)
   Genes: gp_EGW__ONE____THREE____SIX____FIVE____TWO______FOUR____SIX______ONE__ or gp_EGW__ZERO____ONE____ONE____SIX____TWO______FOUR____SIX______ONE__

3164. protein-disulfide reductase (MNXR115848)
   a [disulfide-bond carrier protein] carrying a disulfide bond + a protein with reduced L-cysteine residues => a [disulfide-bond carrier protein] with reduced L-cysteine residues + a protein with a disulfide bond  (cytosol)
   Genes: gp_EGV__NINE____SIX____TWO____FIVE____TWO______FOUR____SIX______ONE__ or gp_EGW__ONE____FOUR____EIGHT____SIX____SIX______FOUR____SIX______ONE__ or gp_EGV__NINE____SEVEN____SEVEN____ONE____TWO______FOUR____SIX______ONE__ or gp_EGW__ZERO____NINE____SEVEN____ZERO____SIX______FOUR____SIX______ONE__ or gp_EGV__NINE____TWO____TWO____SIX____ZERO______FOUR____SIX______ONE__ or gp_EGW__ZERO____SIX____THREE____SIX____SEVEN______FOUR____SIX______ONE__ or gp_EGV__NINE____NINE____SIX____THREE____FIVE______FOUR____SIX______ONE__ or gp_EGW__ZERO____ONE____ZERO____FIVE____FOUR______FOUR____SIX______ONE__ or gp_EGW__ONE____TWO____THREE____ZERO____EIGHT______FOUR____SIX______ONE__ or gp_EGW__ONE____THREE____ZERO____FIVE____TWO______FOUR____SIX______ONE__ or gp_EGV__NINE____SEVEN____ZERO____EIGHT____SEVEN______FOUR____SIX______ONE__ or gp_EGW__ZERO____EIGHT____FIVE____THREE____EIGHT______FOUR____SIX______ONE__ or gp_EGV__NINE____EIGHT____THREE____NINE____SEVEN______FOUR____SIX______ONE__ or gp_EGV__NINE____TWO____EIGHT____SEVEN____ONE______FOUR____SIX______ONE__ or gp_EGW__ZERO____ONE____NINE____ONE____THREE______FOUR____SIX______ONE__

3165. 2,2-dichloroacetate hydroxylase (MNXR186240)
   glutathione + 2,2-dichloroacetate => S-(2-chlorocarboxymethyl)-glutathione + chloride + H+  (cytosol)
   Genes: gp_EGW__ONE____TWO____ONE____FIVE____FOUR______FOUR____SIX______ONE__ or gp_EGW__ZERO____FOUR____FOUR____SIX____NINE______FOUR____SIX______ONE__ or gp_EGW__ZERO____NINE____FOUR____ZERO____ONE______FOUR____SIX______ONE__ or gp_EGW__ONE____THREE____SEVEN____FOUR____NINE______FOUR____SIX______ONE__ or gp_EGV__NINE____THREE____NINE____EIGHT____SEVEN______FOUR____SIX______ONE__ or gp_EGW__ZERO____ONE____NINE____FIVE____FIVE______FOUR____SIX______ONE__ or gp_EGW__ZERO____SIX____SIX____ZERO____ONE______FOUR____SIX______ONE__ or gp_EGV__NINE____TWO____NINE____TWO____FOUR______FOUR____SIX______ONE__ or gp_EGW__ONE____THREE____SEVEN____FIVE____ONE______FOUR____SIX______ONE__ or gp_EGW__ONE____TWO____ONE____FIVE____FIVE______FOUR____SIX______ONE__ or gp_EGW__ZERO____TWO____ZERO____NINE____FIVE______FOUR____SIX______ONE__ or gp_EGW__ZERO____SEVEN____SIX____FOUR____THREE______FOUR____SIX______ONE__ or gp_EGW__ZERO____EIGHT____THREE____EIGHT____SEVEN______FOUR____SIX______ONE__ or gp_EGW__ONE____FIVE____ONE____FOUR____SIX______FOUR____SIX______ONE__ or gp_EGW__ONE____TWO____SEVEN____EIGHT____THREE______FOUR____SIX______ONE__ or gp_EGW__ZERO____FOUR____FOUR____SIX____EIGHT______FOUR____SIX______ONE__ or gp_EGV__NINE____SIX____NINE____ZERO____FOUR______FOUR____SIX______ONE__ or gp_EGV__NINE____ONE____NINE____FOUR____ZERO______FOUR____SIX______ONE__ or gp_EGW__ONE____TWO____THREE____SIX____NINE______FOUR____SIX______ONE__ or gp_EGW__ONE____FOUR____FIVE____SEVEN____TWO______FOUR____SIX______ONE__ or gp_EGW__ONE____TWO____SEVEN____EIGHT____TWO______FOUR____SIX______ONE__ or gp_EGW__ZERO____FOUR____FOUR____SEVEN____ZERO______FOUR____SIX______ONE__ or gp_EGW__ONE____TWO____THREE____SEVEN____ZERO______FOUR____SIX______ONE__ or gp_EGV__NINE____TWO____SEVEN____SIX____FOUR______FOUR____SIX______ONE__ or gp_EGW__ZERO____FIVE____NINE____THREE____ZERO______FOUR____SIX______ONE__ or gp_EGV__NINE____THREE____NINE____EIGHT____EIGHT______FOUR____SIX______ONE__ or gp_EGW__ONE____TWO____ONE____FIVE____THREE______FOUR____SIX______ONE__ or gp_EGW__ONE____TWO____ONE____FIVE____SIX______FOUR____SIX______ONE__ or gp_EGW__ZERO____TWO____FOUR____NINE____ZERO______FOUR____SIX______ONE__ or gp_EGW__ZERO____SEVEN____SIX____FOUR____FOUR______FOUR____SIX______ONE__ or gp_EGV__NINE____TWO____SEVEN____SIX____FIVE______FOUR____SIX______ONE__ or gp_EGW__ZERO____SEVEN____FIVE____ONE____NINE______FOUR____SIX______ONE__ or gp_EGW__ONE____TWO____SEVEN____EIGHT____FOUR______FOUR____SIX______ONE__

3166. protein-disulfide reductase (glutathione) (MNXR164389)
   2 glutathione + S-sulfo-L-cysteine => glutathione disulfide + L-cysteine + sulfite + H+  (cytosol)
   Genes: gp_EGV__NINE____SEVEN____TWO____ZERO____SIX______FOUR____SIX______ONE__ or gp_EGV__NINE____EIGHT____THREE____NINE____SEVEN______FOUR____SIX______ONE__

3167. cysteine:[ThiI sulfur-carrier protein]-L-cysteine sulfurtransferase desulfurase (MNXR122991)
   L-cysteine + a [ThiI sulfur-carrier protein]-L-cysteine => L-alanine + a [ThiI sulfur-carrier protein]-S-sulfanyl-L-cysteine  (cytosol)
   Genes: gp_EGW__ZERO____TWO____SEVEN____EIGHT____TWO______FOUR____SIX______ONE__

3168. RXN-7940 (MNXR122088)
   H2O + complement component protein C2 => complement component protein C2a + complement component protein C2b  (cytosol)
   Genes: gp_EGV__NINE____EIGHT____FIVE____FIVE____EIGHT______FOUR____SIX______ONE__ or gp_EGV__NINE____EIGHT____FIVE____SIX____ONE______FOUR____SIX______ONE__

3169. RXN-7943 (MNXR122088~)
   H2O + complement component protein C2 => complement component protein C2a + complement component protein C2b  (cytosol)
   Genes: gp_EGV__NINE____SIX____ZERO____EIGHT____ZERO______FOUR____SIX______ONE__ or gp_EGW__ONE____TWO____EIGHT____NINE____ONE______FOUR____SIX______ONE__ or gp_EGV__NINE____EIGHT____FIVE____FIVE____EIGHT______FOUR____SIX______ONE__

3170. phosphoryl-ethanolamine phosphatase (MNXR97976~)
   O-phosphoethanolamine + H2O => ethanolamine + phosphate  (cytosol)
   Genes: gp_EGW__ZERO____ONE____SEVEN____SIX____SEVEN______FOUR____SIX______ONE__

3171. RXN-7981 (MNXR122100)
   (25R)-26-hydroxycholesterol + a reduced [NADPH-hemoprotein reductase] + oxygen => (25R)-7α,26-dihydroxycholesterol + an oxidized [NADPH-hemoprotein reductase] + H2O  (cytosol)
   Genes: gp_EGW__ONE____TWO____FIVE____FOUR____EIGHT______FOUR____SIX______ONE__ or gp_EGV__NINE____FIVE____EIGHT____ONE____TWO______FOUR____SIX______ONE__

3172. protein-methionine-S-oxide reductase (MNXR122419)
   a protein-L-methionine-(S)-S-oxide + a reduced thioredoxin => a [protein]-L-methionine + an oxidized thioredoxin + H2O  (cytosol)
   Genes: gp_EGW__ONE____ZERO____THREE____FOUR____FOUR______FOUR____SIX______ONE__

3173. RXN-8732 (MNXR147459)
   Nω-(ADP-D-ribosyl)-L-arginine + H2O => ADP-D-ribose + L-arginine  (cytosol)
   Genes: gp_EGW__ONE____THREE____TWO____FOUR____ZERO______FOUR____SIX______ONE__

3174. 1-dodecanol-O-arachinoyltransferase (MNXR122772)
   icosanoyl-CoA + 1-dodecanol <=> CoA + dodecyl icosanoate  (cytosol)
   Genes: gp_EGV__NINE____NINE____TWO____FIVE____THREE______FOUR____SIX______ONE__ or gp_EGV__NINE____TWO____THREE____ONE____EIGHT______FOUR____SIX______ONE__ or gp_EGV__NINE____TWO____SEVEN____ZERO____EIGHT______FOUR____SIX______ONE__ or gp_EGV__NINE____SIX____NINE____EIGHT____TWO______FOUR____SIX______ONE__

3175. amine oxidase (MNXR122890)
   a diamine + H2O + oxygen => a monoamine + ammonium + hydrogen peroxide  (cytosol)
   Genes: gp_EGV__NINE____ONE____SEVEN____NINE____TWO______FOUR____SIX______ONE__ or gp_EGV__NINE____ONE____SEVEN____NINE____THREE______FOUR____SIX______ONE__

3176. RXN-9614 (MNXR112957)
   CDP-choline + H2O => CMP + phosphocholine + 2 H+  (cytosol)
   Genes: gp_EGV__NINE____EIGHT____SIX____THREE____ZERO______FOUR____SIX______ONE__

3177. lipoate--GcvH protein ligase (MNXR123107)
   [glycine cleavage system lipoyl-carrier protein]-L-lysine + ATP + (R)-lipoate => AMP + diphosphate + a [glycine-cleavage complex H protein] N6-lipoyl-L-lysine + H+  (cytosol)
   Genes: gp_EGW__ONE____ZERO____NINE____ZERO____FOUR______FOUR____SIX______ONE__

3178. dihydrouridine synthase (MNXR123111)
   H+ + a uridine in tRNA + NADPH => a 5,6-dihydrouridine in tRNA + NADP+  (cytosol)
   Genes: gp_EGW__ONE____FOUR____ZERO____TWO____FOUR______FOUR____SIX______ONE__ or gp_EGW__ZERO____SIX____TWO____EIGHT____FIVE______FOUR____SIX______ONE__ or gp_EGW__ONE____ZERO____ZERO____NINE____NINE______FOUR____SIX______ONE__ or gp_EGW__ZERO____FOUR____EIGHT____TWO____SEVEN______FOUR____SIX______ONE__ or gp_EGV__NINE____THREE____SEVEN____THREE____FIVE______FOUR____SIX______ONE__

3179. G/U mismatch-specific uracil-DNA glycosylase (MNXR123125)
   DNA containing a base with lesion + H2O => a DNA containing an apurinic/apyrimidinic site + a modified nucleobase  (cytosol)
   Genes: gp_EGW__ZERO____NINE____ONE____THREE____FIVE______FOUR____SIX______ONE__ or gp_EGW__ONE____THREE____FOUR____SEVEN____TWO______FOUR____SIX______ONE__

3180. uracil DNA N-glycosylase (MNXR123144)
   a uracil in DNA + H2O => an apyrimidinic site in DNA + uracil  (cytosol)
   Genes: gp_EGW__ZERO____NINE____ONE____THREE____FIVE______FOUR____SIX______ONE__ or gp_EGW__ONE____THREE____FOUR____SEVEN____TWO______FOUR____SIX______ONE__ or gp_EGW__ONE____ZERO____SIX____TWO____TWO______FOUR____SIX______ONE__ or gp_EGW__ONE____ONE____SEVEN____SEVEN____FOUR______FOUR____SIX______ONE__ or gp_EGW__ONE____THREE____ONE____THREE____NINE______FOUR____SIX______ONE__

3181. bifunctional DNA glycosylase (MNXR123145)
   a damaged DNA pyrimidine + H2O => an apyrimidinic site in DNA  (cytosol)
   Genes: gp_EGW__ZERO____FIVE____NINE____ONE____NINE______FOUR____SIX______ONE__ or gp_EGW__ZERO____FOUR____FOUR____FOUR____SIX______FOUR____SIX______ONE__ or gp_EGW__ONE____ZERO____THREE____FIVE____SIX______FOUR____SIX______ONE__ or gp_EGW__ZERO____TWO____TWO____THREE____ONE______FOUR____SIX______ONE__ or gp_EGW__ZERO____THREE____SEVEN____EIGHT____FOUR______FOUR____SIX______ONE__ or gp_EGW__ONE____TWO____EIGHT____TWO____FOUR______FOUR____SIX______ONE__ or gp_EGW__ZERO____TWO____THREE____ONE____FOUR______FOUR____SIX______ONE__ or gp_EGW__ZERO____SIX____ONE____EIGHT____EIGHT______FOUR____SIX______ONE__ or gp_EGW__ZERO____NINE____FOUR____EIGHT____FOUR______FOUR____SIX______ONE__ or gp_EGW__ONE____THREE____ONE____THREE____NINE______FOUR____SIX______ONE__ or gp_EGW__ZERO____FOUR____FOUR____SIX____ONE______FOUR____SIX______ONE__

3182. purine-specific mismatch base pair DNA N-glycosylase (MNXR123151)
   DNA with adenine:7,8-dihydro-8-oxoguanine mismatch + H2O => an apurinic site within DNA + adenine  (cytosol)
   Genes: gp_EGV__NINE____TWO____FOUR____ZERO____FOUR______FOUR____SIX______ONE__ or gp_EGV__NINE____FOUR____FIVE____NINE____EIGHT______FOUR____SIX______ONE__

3183. thioredoxin peroxidase (MNXR146539)
   a reduced thioredoxin + hydrogen peroxide => an oxidized thioredoxin + 2 H2O  (cytosol)
   Genes: gp_EGV__NINE____SIX____SEVEN____TWO____SIX______FOUR____SIX______ONE__ or gp_EGV__NINE____FOUR____FIVE____NINE____TWO______FOUR____SIX______ONE__ or gp_EGW__ZERO____ZERO____SIX____ZERO____FIVE______FOUR____SIX______ONE__ or gp_EGW__ZERO____TWO____EIGHT____FIVE____SEVEN______FOUR____SIX______ONE__ or gp_EGW__ZERO____SEVEN____SIX____NINE____SIX______FOUR____SIX______ONE__ or gp_EGW__ONE____THREE____ONE____SEVEN____ZERO______FOUR____SIX______ONE__ or gp_EGW__ONE____ONE____SEVEN____ONE____EIGHT______FOUR____SIX______ONE__

3184. NADPH dehydrogenase (quinone) (MNXR123153)
   NADPH + H+ + an electron-transfer quinone => an electron-transfer quinol + NADP+  (cytosol)
   Genes: gp_EGW__ZERO____ONE____THREE____SEVEN____FIVE______FOUR____SIX______ONE__

3185. hydroxypyruvate reductase (NADP+) (MNXR100336~)
   H+ + hydroxypyruvate + NADPH => NADP+ + (R)-glycerate  (cytosol)
   Genes: gp_EGV__NINE____TWO____ONE____EIGHT____NINE______FOUR____SIX______ONE__ or gp_EGW__ZERO____ZERO____FOUR____ZERO____SEVEN______FOUR____SIX______ONE__ or gp_EGV__NINE____EIGHT____NINE____FIVE____EIGHT______FOUR____SIX______ONE__ or gp_EGW__ZERO____ZERO____EIGHT____SIX____FOUR______FOUR____SIX______ONE__

3186. hydroxypyruvate isomerase (MNXR100692)
   hydroxypyruvate <=> tartronate semialdehyde  (cytosol)
   Genes: gp_EGW__ZERO____EIGHT____ONE____ONE____EIGHT______FOUR____SIX______ONE__

3187. beta-aspartyl-peptidase (MNXR191777)
   β-aspartyl dipeptide + H2O => L-aspartate + a proteinogenic amino acid  (cytosol)
   Genes: gp_EGW__ONE____ZERO____EIGHT____SEVEN____FIVE______FOUR____SIX______ONE__ or gp_EGV__NINE____TWO____SEVEN____SIX____SEVEN______FOUR____SIX______ONE__

3188. NADH pyrophosphatase (MNXR114405)
   NADH + H2O => AMP + reduced β-nicotinamide D-ribonucleotide + 2 H+  (cytosol)
   Genes: gp_EGW__ONE____ZERO____ZERO____ZERO____ONE______FOUR____SIX______ONE__ or gp_EGW__ZERO____ZERO____ZERO____SEVEN____FOUR______FOUR____SIX______ONE__

3189. DNA primase (RXN0-5021)
   a single stranded DNA + a ribonucleoside triphosphate => ssDNA/pppN(pN)n-1 hybrid + diphosphate  (cytosol)
   Genes: gp_EGV__NINE____NINE____SIX____EIGHT____FOUR______FOUR____SIX______ONE__ or gp_EGW__ZERO____SEVEN____SEVEN____FOUR____NINE______FOUR____SIX______ONE__ or gp_EGW__ONE____TWO____FOUR____EIGHT____SEVEN______FOUR____SIX______ONE__

3190. α-amylase (RXN0-5181)
   H2O => maltohexaose  (cytosol)
   Genes: gp_EGV__NINE____SIX____SIX____ZERO____NINE______FOUR____SIX______ONE__ or gp_EGV__NINE____SIX____SIX____ZERO____EIGHT______FOUR____SIX______ONE__